Organism: Saccharomyces cerevisiae S288C
Source: YMDB

Proteins:
Probable 1-acyl-sn-glycerol-3-phosphate acyltransferase (SLC1, YDL052C, P33333); Glycerol-3-phosphate O-acyltransferase 1 (GPT1, YBL011W, P32784); Glycerol-3-phosphate O-acyltransferase 2 (GPT2, YKR067W, P36148); Lysophospholipid acyltransferase (ALE1, YOR175C, Q08548); CDP-diacylglycerol--glycerol-3-phosphate 3-phosphatidyltransferase (PGS1, YCL004W, P25578); Phosphatidate cytidylyltransferase (CDS1, YBR029C, P38221); Cardiolipin synthase (CRD1, YDL142C, Q07560); Lipase 5 (TGL5, YOR081C, Q12043); Lipase 4 (TGL4, YKR089C, P36165); Phosphatidylglycerophosphatase GEP4, mitochondrial (GEP4, YHR100C, P38812); Taz1p (N1NWI7); Cld1p (N1P9W4); Mitochondrial distribution and morphology protein 35 (MDM35, YKL053C-A, O60200); Mitochondrial distribution and morphology protein 10 (MDM10, YAL010C, P18409); Maintenance of mitochondrial morphology protein 1 (MMM1, YLL006W, P41800); Mitochondrial distribution and morphology protein 34 (MDM34, YGL219C, P53083); Phosphatidate cytidylyltransferase, mitochondrial (TAM41, YGR046W, P53230); Protein UPS1, mitochondrial (UPS1, YLR193C, Q05776); Lysophosphatidic acid:oleoyl-CoA acyltransferase 1 (LOA1, YPR139C, Q06508); Mitochondrial distribution and morphology protein 12 (MDM12, YOL009C, Q92328)

Metabolites:
Coenzyme A; Glycerol 3-phosphate; Pyrophosphate; LPA(16:0/0:0); Cytidine triphosphate; Palmityl-CoA; Dihydroxyacetone phosphate; Cytidine monophosphate; NADPH; NADP; hexadec-2-enoyl-CoA; palmitoyl-CoA; hydron; water; phosphate; PA(16:0/16:1(9Z)); CL(10:0/12:0/22:1(11Z)/24:0); 1-MLCL(0:0/16:0/16:0/16:0); 2-MLCL(16:0/16:0/16:0/0:0); CDP-DG(10:0/12:0); CDP-DG(16:0/16:0); PA(10:0/12:0); PGP(16:0/16:0); PG(16:0/16:0); Glycerone phosphate

Reactions of these enzymes among the pathway's metabolites:
1. CDP-DG(16:0/16:0) + Glycerol 3-phosphate => PGP(16:0/16:0) + hydron + Cytidine monophosphate; enzyme: CDP-diacylglycerol--glycerol-3-phosphate 3-phosphatidyltransferase (PGS1)
2. PGP(16:0/16:0) + water => phosphate + PG(16:0/16:0); enzyme: Phosphatidylglycerophosphatase GEP4, mitochondrial (GEP4)
3. PG(16:0/16:0) + CDP-DG(16:0/16:0) => Cytidine monophosphate + Hydrogen Ion + CL(10:0/12:0/22:1(11Z)/24:0); enzyme: Cardiolipin synthase (CRD1)
4. CL(10:0/12:0/22:1(11Z)/24:0) => 1-MLCL(0:0/16:0/16:0/16:0); enzyme: Cld1p (N1P9W4)
5. PA(10:0/12:0) + Hydrogen Ion + Cytidine triphosphate => Pyrophosphate + CDP-DG(10:0/12:0); enzyme: Phosphatidate cytidylyltransferase (CDS1), Phosphatidate cytidylyltransferase, mitochondrial (TAM41)
6. CDP-DG(10:0/12:0) + Glycerol 3-phosphate => PGP(16:0/16:0) + Hydrogen Ion + Cytidine monophosphate; enzyme: CDP-diacylglycerol--glycerol-3-phosphate 3-phosphatidyltransferase (PGS1)
7. 2-MLCL(16:0/16:0/16:0/0:0) => CL(10:0/12:0/22:1(11Z)/24:0); enzyme: Taz1p (N1NWI7)

Pathway: Cardiolipin Biosynthesis CL(10:0/12:0/22:1(11Z)/24:0) (PW003956)